A KEGG organism pathway
Organism: Alteromonas mediterranea U7 (Prokaryotes > Bacteria > other Gammaproteobacteria > Alteromonas)
The steps and any description are KEGG's general ones. This genome's genes are matched to them by orthology.

## Reactions
epsilon-Caprolactone => 6-Hydroxyhexanoic acid. epsilon-Caprolactone + H2O <=> 6-Hydroxyhexanoic acid (R03751, EC 3.1.1.83). Catalysed by epsilon-lactone hydrolase: I876_17815.
5-Carboxy-2-pentenoyl-CoA => (3S)-3-Hydroxyadipyl-CoA. 5-Carboxy-2-pentenoyl-CoA + H2O <=> (3S)-3-Hydroxyadipyl-CoA (R06942, EC 4.2.1.17). Catalysed by 3-hydroxyacyl-CoA dehydrogenase / enoyl-CoA hydratase / 3-hydroxybutyryl-CoA epimerase: fadJ (I876_06240); 3-hydroxyacyl-CoA dehydrogenase / enoyl-CoA hydratase / 3-hydroxybutyryl-CoA epimerase / enoyl-CoA isomerase: fadB (I876_03035).
(3S)-3-Hydroxyadipyl-CoA => 3-Oxoadipyl-CoA. (3S)-3-Hydroxyadipyl-CoA + NAD+ <=> 3-Oxoadipyl-CoA + NADH + H+ (R06941, EC 1.1.1.35). Catalysed by 3-hydroxyacyl-CoA dehydrogenase / enoyl-CoA hydratase / 3-hydroxybutyryl-CoA epimerase: fadJ; 3-hydroxyacyl-CoA dehydrogenase / enoyl-CoA hydratase / 3-hydroxybutyryl-CoA epimerase / enoyl-CoA isomerase: fadB.

Name of this pathway: Caprolactam degradation - Alteromonas mediterranea U7
KEGG pathway amae00930
Class: Metabolism > Xenobiotics biodegradation and metabolism
